One subsystem of Path2Models BMID000000141063, a genome-scale metabolic model of Mycoplasma capricolum subsp. capricolum (strain California kid / ATCC 27343 / NCTC 10154): 1 reaction and 2 genes.
The model assigns no subsystems; reactions are grouped by the KEGG pathway of their KEGG reaction, so a group may be only a fragment of its pathway. Arrows are two-way because the pipeline did not curate directions.

1. R07671, EC 2.7.1.69
   ascorbate + Protein N(pi)-phospho-L-histidine ⇌ Protein histidine + L-ascorbate-6-phosphate  (intracellular)
   Genes: MCAP_RS02970 or MCAP_RS02975

Subsystem: Ascorbate and aldarate metabolism